One subsystem of Prokaryote_Universal (emmamglass/reconstructor), a genome-scale metabolic model of an organism or community that the file does not name: 6 reactions.
The model file names no subsystems; reactions are grouped by the subsystem or pathway that their identifiers have in BiGG, VMH, KEGG or MetaCyc, so a group may be only a fragment of its pathway.

reaction | equation | compartment | EC | gene rule | PMID
rxn43509_c | 4-Coumaroyl-CoA + 2-(3,4-dihydroxyphenyl)-3-(beta-D-glucopyranosyloxy)-5-hydroxy-4-oxo-4H-chromen-7-olate <-> CoA + quercetin 3-O-(4"-O-4-coumaroyl)-glucoside | cytosol | - | - | -
rxn44051_c | Feruloyl-CoA + 2-(3,4-dihydroxyphenyl)-3-(beta-D-glucopyranosyloxy)-5-hydroxy-4-oxo-4H-chromen-7-olate -> CoA + quercetin 3-O-(6"-O-feruloyl)-glucoside | cytosol | - | - | -
rxn45392_c | 4-Coumaroyl-CoA + quercetin 3-O-(6"-O-feruloyl)-glucoside <-> CoA + quercetin 3-O-(3"-O-4-coumaroyl, 6"-O-feruloyl)-glucoside | cytosol | - | - | -
rxn46288_c | 4-Coumaroyl-CoA + 2-(3,4-dihydroxyphenyl)-3-(beta-D-glucopyranosyloxy)-5-hydroxy-4-oxo-4H-chromen-7-olate <-> CoA + quercetin 3-O-(3'-O-4-coumaroyl)-glucoside | cytosol | - | - | -
rxn47108_c | 4-Coumaroyl-CoA + 2-(3,4-dihydroxyphenyl)-3-(beta-D-glucopyranosyloxy)-5-hydroxy-4-oxo-4H-chromen-7-olate -> CoA + quercetin 3-O-(6"-O-4-coumaroyl)-glucoside | cytosol | - | - | -
rxn45768_c | 4-Coumaroyl-CoA + quercetin 3-O-(6"-O-4-coumaroyl)-glucoside <-> CoA + quercetin 3-O-(3',6"-O-di-4-coumaroyl)-glucoside | cytosol | - | - | -

Subsystem: flavonol acylglucoside biosynthesis III-quercetin derivatives